Anaplerotic Reactions in Staphylococcus vitulinus F1028
Subsystem of EMBL GEMs Staphylococcus vitulinus F1028, a genome-scale metabolic model of Staphylococcus vitulinus F1028. It holds 5 reactions and 5 genes.
The model file names no subsystems; reactions are grouped by the subsystem or pathway that their identifiers have in BiGG, VMH, KEGG or MetaCyc, so a group may be only a fragment of its pathway.

1. Malic enzyme (NAD), EC 1.1.1.39
   L-Malate + NAD+ → CO2 + NADH + Pyruvate  (cytosol)
   Genes: WP_016912001.1

2. Malic enzyme (NADP), EC 1.1.1.40
   L-Malate + NADP+ → CO2 + NADPH + Pyruvate  (cytosol)
   Genes: WP_016912001.1

3. Inorganic diphosphatase, EC 3.6.1.1
   H2O + Diphosphate → H+ + 2 Phosphate  (cytosol)
   Genes: WP_016910932.1 or WP_016911676.1 or WP_016912015.1

4. Inorganic triphosphatase, EC 3.6.1.25
   H2O + Inorganic triphosphate → H+ + Phosphate + Diphosphate  (cytosol)
   Genes: WP_016912015.1

5. Phosphoenolpyruvate carboxykinase, EC 4.1.1.49
   ATP + Oxaloacetate → ADP + CO2 + Phosphoenolpyruvate  (cytosol)
   Genes: WP_016912168.1